palmitoleate biosynthesis I (from (5Z)-dodec-5-enoate) in an organism or community that the file does not name
Subsystem of Generated from BioCyc Pathway/Genome Database (SystemsBioinformatics/pub-data), a genome-scale metabolic model of an organism or community that the file does not name. It holds 9 reactions and 13 genes.
The model file names no subsystems; reactions are grouped by the subsystem or pathway that their identifiers have in BiGG, VMH, KEGG or MetaCyc, so a group may be only a fragment of its pathway.

1. RXN-10654, EC 2.3.1.41, 2.3.1.179
   a (5Z)-dodec-5-enoyl-[acp] + a malonyl-[acp] + H+ => a (7Z)-3-oxotetradec-7-enoyl-[acp] + a soluble [acyl-carrier protein] + CO2  (CCO-CYTOSOL)
   Genes: (BP2439) or (BP2443)
   Note: BIOCYC: RXN-10654

2. RXN-10655, EC 1.1.1.100
   a (7Z)-3-oxotetradec-7-enoyl-[acp] + NADPH + H+ => a (3R,7Z)-3-hydroxytetradec-7-enoyl-[acp] + NADP+  (CCO-CYTOSOL)
   Genes: (BP2094) or (BP0466) or (BP1128) or (BP1150) or (BP1672) or (BP1785) or (BP2441) or (BP2554)
   Note: BIOCYC: RXN-10655

3. RXN-10656, EC 4.2.1.59
   a (3R,7Z)-3-hydroxytetradec-7-enoyl-[acp] => a (2E,7Z)-tetradeca-2,7-dienoyl-[acp] + H2O  (CCO-CYTOSOL)
   Note: BIOCYC: RXN-10656

4. RXN-10657, EC 1.3.1.9
   a (2E,7Z)-tetradeca-2,7-dienoyl-[acp] + NADH + H+ => a (7Z)-tetradec-7-enoyl-[acp] + NAD+  (CCO-CYTOSOL)
   Note: BIOCYC: RXN-10657

5. RXN-10658, EC 2.3.1.41, 2.3.1.179
   a (7Z)-tetradec-7-enoyl-[acp] + a malonyl-[acp] + H+ => a (9Z)-3-oxohexadec-9-enoyl-[acp] + a soluble [acyl-carrier protein] + CO2  (CCO-CYTOSOL)
   Genes: (BP2439) or (BP2443)
   Note: BIOCYC: RXN-10658

6. RXN-10659, EC 1.1.1.100
   a (9Z)-3-oxohexadec-9-enoyl-[acp] + NADPH + H+ => a (3R,9Z)-3-hydroxyhexadec-9-enoyl-[acp] + NADP+  (CCO-CYTOSOL)
   Genes: (BP3246) or (BP2554) or (BP2441) or (BP1785) or (BP1672) or (BP1150) or (BP1128) or (BP0624) or (BP0466) or (BP0859) or (BP2094)
   Note: BIOCYC: RXN-10659

7. RXN-10660, EC 4.2.1.59
   a (3R,9Z)-3-hydroxyhexadec-9-enoyl-[acp] => a (2E,9Z)-hexadeca-2,9-dienoyl-[acp] + H2O  (CCO-CYTOSOL)
   Note: BIOCYC: RXN-10660

8. RXN-10661, EC 1.3.1.9
   a (2E,9Z)-hexadeca-2,9-dienoyl-[acp] + NADH + H+ => a palmitoleoyl-[acp] + NAD+  (CCO-CYTOSOL)
   Note: BIOCYC: RXN-10661

9. RXN-9550, EC 3.1.2.14
   a palmitoleoyl-[acp] + H2O => palmitoleate + a soluble [acyl-carrier protein] + H+  (CCO-CYTOSOL)
   Note: BIOCYC: RXN-9550

Genes: BP2094, BP0466, BP1128, BP1150, BP1672, BP1785, BP2441, BP2554, BP3246, BP0624, BP0859, BP2439, BP2443